Alternate Carbon, Levulinate Metabolism in an organism or community that the file does not name
Subsystem of SRR9206446.asm1 (Gibbons-Lab/2021_microbiome_course_data), a genome-scale metabolic model of an organism or community that the file does not name. It holds 7 reactions and 2 genes.
The model file names no subsystems; reactions are grouped by the subsystem or pathway that their identifiers have in BiGG, VMH, KEGG or MetaCyc, so a group may be only a fragment of its pathway.

1. Levulinate CoA ligase (LEVUACOAL)
   4 Oxopentanoate + ATP + CoA → 4 Oxopentanoyl CoA + AMP + Diphosphate  (cytosol)
   Genes: k141_122_23

2. 4 Oxopentanoyl CoA 4 dehydrogenase (NAD) (4OXPTCOADHx)
   4 Oxopentanoyl CoA + H+ + NADH → 4 Hydroxypentanoyl CoA + NAD+  (cytosol)
   Genes: k141_36_77

3. 4 Hydroxypentanoyl CoA kinase (4HPTNCOAK)
   4 Hydroxypentanoyl CoA + ATP → 4 Phosphooxypentanoyl CoA + ADP + H+  (cytosol)

4. 4 (Phosphooxy pentanoyl CoA mutase (4POPCOAM)
   4 Phosphooxypentanoyl CoA → 3 Pentenoyl CoA + Phosphate  (cytosol)

5. 4 (Phosphooxy pentanoyl CoA mutase (4POPCOAM2)
   3 Pentenoyl CoA ⇌ 2 Pentenoyl CoA  (cytosol)

6. 4 (Phosphooxy pentanoyl CoA mutase (4POPCOAM3)
   2 Pentenoyl CoA + H2O → 3-Hydroxypentoyl-CoA  (cytosol)

7. 4 Oxopentanoyl CoA 4 dehydrogenase (NADP) (4OXPTCOADHy)
   4 Oxopentanoyl CoA + H+ + NADPH → 4 Hydroxypentanoyl CoA + NADP+  (cytosol)
   Genes: k141_36_77